Organism: Rattus norvegicus
Category: Metabolic
Propagated by homology from PW020942

Description:
A triglyceride (TG, triacylglycerol, TAG, or triacylglyceride) is an ester derived from glycerol and three fatty acids. Triglycerides are the main constituents of body fat in humans and other animals, as well as vegetable fat. They are also present in the blood to enable the bidirectional transference of adipose fat and blood glucose from the liver, and are a major component of human skin oils. (Wikipedia) De novo biosynthesis of triglycerides is also known as the phosphatidic acid pathway, and it is mainly associated with the liver and adipose tissue. All membrane-localized enzymes are coloured dark green in the image. First, dihydroxyacetone phosphate (or glycerone phosphate) from glycolysis is used by the cytosolic enzyme glycerol-3-phosphate dehydrogenase [NAD(+)] to synthesize sn-glycerol 3-phosphate. Second, the mitochondrial outer membrane enzyme glycerol-3-phosphate acyltransferase esterifies an acyl-group to the sn-1 position of sn-glycerol 3-phosphate to form 1-acyl-sn-glycerol 3-phosphate (lysophosphatidic acid or LPA). The next three steps are localized to the endoplasmic reticulum membrane. The enzyme 1-acyl-sn-glycerol-3-phosphate acyltransferase converts LPA into phosphatidic acid (1,2-diacyl-sn-glycerol 3-phosphate) by esterifying an acyl-group to the sn-2 position of the glycerol backbone. Next, magnesium-dependent phosphatidate phosphatase catalyzes the conversion of phosphatidic acid into diacylglycerol. Last, the enzyme diacylglycerol O-acyltransferase synthesizes triacylglycerol from diacylglycerol and a fatty acyl-CoA.

Reactions among these elements:
1. Dihydroxyacetone phosphate + NADH => Glycerol 3-phosphate + NAD; catalyst: Glycerol-3-phosphate dehydrogenase [NAD(+)], cytoplasmic
2. Docosanoyl-CoA + Glycerol 3-phosphate => Coenzyme A + LysoPA(22:0/0:0); catalyst: Glycerol-3-phosphate acyltransferase (Gpat2)
3. LysoPA(22:0/0:0) + Docosahexaenoyl-CoA => Coenzyme A + PA(22:0/22:6(4Z,7Z,10Z,13Z,16Z,19Z)); catalyst: 1-Acyl-sn-glycerol-3-phosphate acyltransferase
4. PA(22:0/22:6(4Z,7Z,10Z,13Z,16Z,19Z)) + Water => DG(22:0/22:6(4Z,7Z,10Z,13Z,16Z,19Z)/0:0) + Phosphate; catalyst: Phosphatidate phosphatase
5. DG(22:0/22:6(4Z,7Z,10Z,13Z,16Z,19Z)/0:0) + Stearidonoyl-CoA => TG(22:0/22:6(4Z,7Z,10Z,13Z,16Z,19Z)/18:4(6Z,9Z,12Z,15Z)) + Coenzyme A; catalyst: Diacylglycerol O-acyltransferase

Proteins:
Glycerol-3-phosphate dehydrogenase [NAD(+)], cytoplasmic (Gpd1, Q5I0F4)

Metabolites:
Coenzyme A; DG(22:0/22:6(4Z,7Z,10Z,13Z,16Z,19Z)/0:0); Dihydroxyacetone phosphate; Docosahexaenoyl-CoA; Docosanoyl-CoA; Glycerol 3-phosphate; Hydrogen Ion; LysoPA(22:0/0:0); NAD; NADH; PA(22:0/22:6(4Z,7Z,10Z,13Z,16Z,19Z)); Phosphate; Stearidonoyl-CoA; TG(22:0/22:6(4Z,7Z,10Z,13Z,16Z,19Z)/18:4(6Z,9Z,12Z,15Z)); Water

Pathway: De Novo Triacylglycerol Biosynthesis TG(22:0/22:6(4Z,7Z,10Z,13Z,16Z,19Z)/18:4(6Z,9Z,12Z,15Z)) (PW171556)